1267754.3 (emmamglass/PATHGENN): Glycerolipid metabolism
Organism: Corynebacterium urealyticum DSM 7111
7 reactions and 13 genes.
The model file names no subsystems; reactions are grouped by the subsystem or pathway that their identifiers have in BiGG, VMH, KEGG or MetaCyc, so a group may be only a fragment of its pathway.
Gene identifiers with a prefix, such as cgt:cgR_1543, appear to be sequence matches in KEGG and can belong to other species.

1. Triacylglycerol acylhydrolase (rxn15315_c), EC 3.1.1.3
   Triglyceride + H2O ⇌ 1,2-Diacyl-sn-glycerol + Fatty acid + H+  (cytosol)
   Genes: cgt:cgR_1543 or mab:MAB_4351

2. Acyl-Coa:1,2-Diacyl-Sn-Glycerol O-Acyltransferase (rxn06145_c), EC 2.3.1.20
   CoA + Triglyceride ⇌ 1,2-Diacyl-sn-glycerol + Acyl-CoA  (cytosol)
   Genes: gom:D7316_03457 or gor:KTR9_0207 or car:cauri_0252 or cur:cu0155

3. Diacylglycerol Acylhydrolase (rxn15536_c), EC 3.1.1.3, 3.1.1.79
   1,2-Diacyl-sn-glycerol + H2O ⇌ Glyceride + Carboxylic acid + H+  (cytosol)
   Genes: cgt:cgR_1543 or mab:MAB_4351

4. Monoacylglycerol Acylhydrolase (rxn15667_c), EC 3.1.1.23, 3.1.1.79
   H2O + Glyceride ⇌ Carboxylic acid + H+ + Glycerol  (cytosol)
   Genes: dex:HWD60_17320

5. ATP:glycerol 3-phosphotransferase (rxn00615_c), EC 2.7.1.30
   Glycerol + ATP ⇌ Glycerol-3-phosphate + ADP + H+  (cytosol)
   Genes: cur:cu0444

6. Sn-Glycerol-3-Phosphate Phosphohydrolase (rxn00610_c), EC 3.1.3.21
   Glycerol-3-phosphate + H2O → Glycerol + Phosphate  (cytosol)
   Genes: goc:CXX93_11560 or cur:cu1099 or vpn:A21D_00453

7. ATP:1,2-diacylglycerol 3-phosphotransferase (rxn06139_c), EC 2.7.1.107
   ATP + 1,2-Diacyl-sn-glycerol ⇌ ADP + H+ + 1,2-diacyl-sn-glycerol 3-phosphate  (cytosol)
   Genes: bcn:Bcen_1660 or apr:Apre_0330